One subsystem of 749219.3 (emmamglass/PATHGENN), a genome-scale metabolic model of Moraxella catarrhalis RH4: 5 reactions and 4 genes.
The model file names no subsystems; reactions are grouped by the subsystem or pathway that their identifiers have in BiGG, VMH, KEGG or MetaCyc, so a group may be only a fragment of its pathway.
Gene identifiers with a prefix, such as sld:T261_0279, appear to be sequence matches in KEGG and can belong to other species.

1. D-Glyceraldehyde:Nad+ Oxidoreductase, EC 1.2.1.3
   D-Glyceraldehyde + H2O + NAD => Glycerate + NADH + 2 H+  (cytosol)
   Genes: sld:T261_0279

2. Acyl-Coa:1,2-Diacyl-Sn-Glycerol O-Acyltransferase, EC 2.3.1.20
   Triglyceride + CoA <=> 1,2-Diacyl-sn-glycerol + Acyl-CoA  (cytosol)
   Genes: mct:MCR_1402

3. ATP:1,2-diacylglycerol 3-phosphotransferase, EC 2.7.1.107
   ATP + 1,2-Diacyl-sn-glycerol <=> 1,2-diacyl-sn-glycerol 3-phosphate + ADP + H+  (cytosol)
   Genes: rbs:RHODOSMS8_01807

4. Monoacylglycerol Acylhydrolase, EC 3.1.1.23, 3.1.1.79
   Glyceride + H2O <=> Carboxylic acid + H+ + Glycerol  (cytosol)
   Genes: dmy:X793_00770

5. ATP:glycerol 3-phosphotransferase, EC 2.7.1.30
   ATP + Glycerol <=> ADP + H+ + Glycerol-3-phosphate  (cytosol)

Genes: sld:T261_0279, mct:MCR_1402, rbs:RHODOSMS8_01807, dmy:X793_00770

Subsystem: Glycerolipid metabolism